Transport, periplasmatic in Escherichia coli BCE034 MS 14 (part 1 of 6)
Subsystem of AGORA2 Escherichia coli BCE034 MS 14, a genome-scale metabolic model of Escherichia coli BCE034 MS 14, version 2.01. It holds 1158 reactions.

1. 1,5-Diaminopentane diffusion extracellular to periplasm (15DAPtex)
   1,5-Diaminopentane [extracellular space] <-> 1,5-Diaminopentane [periplasm]

2. Lysine/Cadaverine antiporter, periplasmatic (CADVtpp)
   1,5-Diaminopentane [cytosol] + H+ [periplasm] + L-lysine [periplasm] <-> 1,5-Diaminopentane [periplasm] + H+ [cytosol] + L-lysine [cytosol]

3. L-lysine reversible transport via proton symport, periplasmatic (LYSt2rpp)
   H+ [periplasm] + L-lysine [periplasm] <-> H+ [cytosol] + L-lysine [cytosol]

4. L-lysine transport out via proton antiport (cytoplasm to extracellular), periplasmatic (LYSt3pp)
   H+ [periplasm] + L-lysine [cytosol] -> H+ [cytosol] + L-lysine [periplasm]

5. L-lysine diffusion extracellular to periplasm (LYS_Ltex)
   L-lysine [extracellular space] <-> L-lysine [periplasm]

6. 1,5-Diaminopentane (cadaverine) export, periplasmatic (15DAPtpp)
   1,5-Diaminopentane [cytosol] -> 1,5-Diaminopentane [periplasm]

7. 1-hydroxy S-ibuprofen-glucuronide diffusion extracellular to periplasm (1HIBUPGLU_Stex)
   1-hydroxy S-ibuprofen-glucuronide [extracellular space] <-> 1-hydroxy S-ibuprofen-glucuronide [periplasm]

8. Glucuronate transport in via proton symport (in),1-hydroxy S-ibuprofen-glucuronide, periplasmatic (1HIBUPGLU_St2pp)
   1-hydroxy S-ibuprofen-glucuronide [periplasm] + H+ [periplasm] -> 1-hydroxy S-ibuprofen-glucuronide [cytosol] + H+ [cytosol]

9. beta-glucuronidase reaction product export,1-hydroxy S-ibuprofen, periplasmatic (1HIBUP_Stepp)
   1-hydroxy S-ibuprofen [cytosol] -> 1-hydroxy S-ibuprofen [periplasm]

10. 1-hydroxy S-ibuprofen diffusion extracellular to periplasm (1HIBUP_Stex)
   1-hydroxy S-ibuprofen [extracellular space] <-> 1-hydroxy S-ibuprofen [periplasm]

11. 1-OH-midazolam-glucuronide diffusion extracellular to periplasm (1HMDGLUCtex)
   1-OH-midazolam-glucuronide [extracellular space] <-> 1-OH-midazolam-glucuronide [periplasm]

12. Glucuronate transport in via proton symport 1-OH-midazolam-glucuronide, periplasmatic (1HMDGLUCt2pp)
   1-OH-midazolam-glucuronide [periplasm] + H+ [periplasm] -> 1-OH-midazolam-glucuronide [cytosol] + H+ [cytosol]

13. beta-glucuronidase reaction product export 1-OH-midazolam, periplasmatic (1OHMDZtepp)
   1-OH-midazolam [cytosol] -> 1-OH-midazolam [periplasm]

14. 1-OH-midazolam diffusion extracellular to periplasm (1OHMDZtex)
   1-OH-midazolam [extracellular space] <-> 1-OH-midazolam [periplasm]

15. 2-Dehydro-3-deoxy-D-gluconate diffusion extracellular to periplasm (2DDGLCNtex)
   2-Dehydro-3-deoxy-D-gluconate [extracellular space] <-> 2-Dehydro-3-deoxy-D-gluconate [periplasm]

16. 2-dehydro-3-deoxy-D-gluconate transport via proton symport, reversible, periplasmatic (DDGLCNt2rpp)
   2-Dehydro-3-deoxy-D-gluconate [periplasm] + H+ [periplasm] <-> 2-Dehydro-3-deoxy-D-gluconate [cytosol] + H+ [cytosol]

17. 2-Demethylmenaquinone 8 diffusion extracellular to periplasm (2DMMQ8tex)
   2-Demethylmenaquinone 8 [extracellular space] <-> 2-Demethylmenaquinone 8 [periplasm]

18. 2-Demethylmenaquinone 8 uptake via ABC transporter, periplasmatic (2DMMQ8abcpp)
   2-Demethylmenaquinone 8 [periplasm] + ATP [cytosol] + H2O [cytosol] -> 2-Demethylmenaquinone 8 [cytosol] + ADP [cytosol] + H+ [cytosol] + phosphate [cytosol]

19. 2-hydroxy-atorvastatin-acyl-glucuronide diffusion extracellular to periplasm (2HATVACIDGLUCtex)
   2-hydroxy-atorvastatin-acyl-glucuronide [extracellular space] <-> 2-hydroxy-atorvastatin-acyl-glucuronide [periplasm]

20. Glucuronate transport in via proton symport 2-hydroxy-atorvastatin-acyl-glucuronide, periplasmatic (2HATVACIDGLUCt2pp)
   2-hydroxy-atorvastatin-acyl-glucuronide [periplasm] + H+ [periplasm] -> 2-hydroxy-atorvastatin-acyl-glucuronide [cytosol] + H+ [cytosol]

21. beta-glucuronidase reaction product export 2-hydroxy-atorvastatin-acid / ortho-hydroxy-atorvastatin acid, periplasmatic (2HATVACIDtepp)
   2-hydroxy-atorvastatin-acid / ortho-hydroxy-atorvastatin acid [cytosol] -> 2-hydroxy-atorvastatin-acid / ortho-hydroxy-atorvastatin acid [periplasm]

22. 2-hydroxy-atorvastatin-acid / ortho-hydroxy-atorvastatin acid diffusion extracellular to periplasm (2HATVACIDtex)
   2-hydroxy-atorvastatin-acid / ortho-hydroxy-atorvastatin acid [extracellular space] <-> 2-hydroxy-atorvastatin-acid / ortho-hydroxy-atorvastatin acid [periplasm]

23. 2-hydroxy-atorvastatin-lactone-glucuronide diffusion extracellular to periplasm (2HATVLACGLUCtex)
   2-hydroxy-atorvastatin-lactone-glucuronide [extracellular space] <-> 2-hydroxy-atorvastatin-lactone-glucuronide [periplasm]

24. Glucuronate transport in via proton symport 2-hydroxy-atorvastatin-lactone-glucuronide, periplasmatic (2HATVLACGLUCt2pp)
   2-hydroxy-atorvastatin-lactone-glucuronide [periplasm] + H+ [periplasm] -> 2-hydroxy-atorvastatin-lactone-glucuronide [cytosol] + H+ [cytosol]

25. beta-glucuronidase reaction product export 2-hydroxy-atorvastatin-lactone / ortho-hydroxy-atorvastatin lactone, periplasmatic (2HATVLACtepp)
   2-hydroxy-atorvastatin-lactone / ortho-hydroxy-atorvastatin lactone [cytosol] -> 2-hydroxy-atorvastatin-lactone / ortho-hydroxy-atorvastatin lactone [periplasm]

26. 2-hydroxy-atorvastatin-lactone / ortho-hydroxy-atorvastatin lactone diffusion extracellular to periplasm (2HATVLACtex)
   2-hydroxy-atorvastatin-lactone / ortho-hydroxy-atorvastatin lactone [extracellular space] <-> 2-hydroxy-atorvastatin-lactone / ortho-hydroxy-atorvastatin lactone [periplasm]

27. 2-hydroxy S-ibuprofen-glucuronide diffusion extracellular to periplasm (2HIBUPGLU_Stex)
   2-hydroxy S-ibuprofen-glucuronide [extracellular space] <-> 2-hydroxy S-ibuprofen-glucuronide [periplasm]

28. Glucuronate transport in via proton symport (in),2-hydroxy S-ibuprofen-glucuronide, periplasmatic (2HIBUPGLU_St2pp)
   2-hydroxy S-ibuprofen-glucuronide [periplasm] + H+ [periplasm] -> 2-hydroxy S-ibuprofen-glucuronide [cytosol] + H+ [cytosol]

29. beta-glucuronidase reaction product export,2-hydroxy-S-ibuprofen, periplasmatic (2HIBUP_Stepp)
   2-hydroxy-S-ibuprofen [cytosol] -> 2-hydroxy-S-ibuprofen [periplasm]

30. 2-hydroxy-S-ibuprofen diffusion extracellular to periplasm (2HIBUP_Stex)
   2-hydroxy-S-ibuprofen [extracellular space] <-> 2-hydroxy-S-ibuprofen [periplasm]

31. 2-Hydroxyphenylacetate diffusion extracellular to periplasm (2HYOXPLACtex)
   2-Hydroxyphenylacetate [extracellular space] <-> 2-Hydroxyphenylacetate [periplasm]

32. 2-Hydroxyphenylacetate transport in via proton symport reversible, periplasmatic (2HYOXPLACt2rpp)
   2-Hydroxyphenylacetate [periplasm] + H+ [periplasm] <-> 2-Hydroxyphenylacetate [cytosol] + H+ [cytosol]

33. 2-Oxobutanoate diffusion extracellular to periplasm (2OBUTtex)
   2-Oxobutanoate [extracellular space] <-> 2-Oxobutanoate [periplasm]

34. 2-Oxobutanoate transport via proton symport, reversible, periplasmatic (2OBUTt2rpp)
   2-Oxobutanoate [periplasm] + H+ [periplasm] <-> 2-Oxobutanoate [cytosol] + H+ [cytosol]

35. 2-Hydroxy Carbamazepine Glucuronide diffusion extracellular to periplasm (2OH_CBZ_GLCtex)
   2-Hydroxy Carbamazepine Glucuronide [extracellular space] <-> 2-Hydroxy Carbamazepine Glucuronide [periplasm]

36. Glucuronate transport in via proton symport 2-Hydroxy Carbamazepine Glucuronide, periplasmatic (2OH_CBZ_GLCt2pp)
   2-Hydroxy Carbamazepine Glucuronide [periplasm] + H+ [periplasm] -> 2-Hydroxy Carbamazepine Glucuronide [cytosol] + H+ [cytosol]

37. beta-glucuronidase reaction product export 2-Hydroxycarbamazepine, periplasmatic (2OH_CBZtepp)
   2-Hydroxycarbamazepine [cytosol] -> 2-Hydroxycarbamazepine [periplasm]

38. 2-Hydroxycarbamazepine diffusion extracellular to periplasm (2OH_CBZtex)
   2-Hydroxycarbamazepine [extracellular space] <-> 2-Hydroxycarbamazepine [periplasm]

39. 2-Hydroxymetronidazole Glucuronide diffusion extracellular to periplasm (2OH_MTZ_GLCtex)
   2-Hydroxymetronidazole Glucuronide [extracellular space] <-> 2-Hydroxymetronidazole Glucuronide [periplasm]

40. Glucuronate transport in via proton symport 2-Hydroxymetronidazole Glucuronide, periplasmatic (2OH_MTZ_GLCt2pp)
   2-Hydroxymetronidazole Glucuronide [periplasm] + H+ [periplasm] -> 2-Hydroxymetronidazole Glucuronide [cytosol] + H+ [cytosol]

41. beta-glucuronidase reaction product export 2-Hydroxymetronidazole, periplasmatic (2OH_MTZtepp)
   2-Hydroxymetronidazole [cytosol] -> 2-Hydroxymetronidazole [periplasm]

42. 2-Hydroxymetronidazole diffusion extracellular to periplasm (2OH_MTZtex)
   2-Hydroxymetronidazole [extracellular space] <-> 2-Hydroxymetronidazole [periplasm]

43. (3,4-dihydroxyphenyl)acetate diffusion extracellular to periplasm (34DHPHAtex)
   (3,4-dihydroxyphenyl)acetate [extracellular space] <-> (3,4-dihydroxyphenyl)acetate [periplasm]

44. (3,4-dihydroxyphenyl)acetate transport in via proton symport reversible, periplasmatic (34DHPHAt2rpp)
   (3,4-dihydroxyphenyl)acetate [periplasm] + H+ [periplasm] <-> (3,4-dihydroxyphenyl)acetate [cytosol] + H+ [cytosol]

45. L-dopa diffusion extracellular to periplasm (34DHPHEtex)
   L-dopa [extracellular space] <-> L-dopa [periplasm]

46. L-Dopa/Dopamine antiport, periplasmatic (DOPA34DHPHEtpp)
   L-dopa [periplasm] + Dopamine [cytosol] <-> L-dopa [cytosol] + Dopamine [periplasm]

47. Dopamine diffusion extracellular to periplasm (DOPAtex)
   Dopamine [extracellular space] <-> Dopamine [periplasm]

48. 3-hydroxy S-ibuprofen-glucuronide diffusion extracellular to periplasm (3HIBUPGLU_Stex)
   3-hydroxy S-ibuprofen-glucuronide [extracellular space] <-> 3-hydroxy S-ibuprofen-glucuronide [periplasm]

49. Glucuronate transport in via proton symport (in),3-hydroxy S-ibuprofen-glucuronide, periplasmatic (3HIBUPGLU_St2pp)
   3-hydroxy S-ibuprofen-glucuronide [periplasm] + H+ [periplasm] -> 3-hydroxy S-ibuprofen-glucuronide [cytosol] + H+ [cytosol]

50. beta-glucuronidase reaction product export,3-hydroxy S-ibuprofen, periplasmatic (3HIBUP_Stepp)
   3-hydroxy S-ibuprofen [cytosol] -> 3-hydroxy S-ibuprofen [periplasm]

51. 3-hydroxy S-ibuprofen diffusion extracellular to periplasm (3HIBUP_Stex)
   3-hydroxy S-ibuprofen [extracellular space] <-> 3-hydroxy S-ibuprofen [periplasm]

52. 3-Hydroxyphenylacetate diffusion extracellular to periplasm (3HPHACtex)
   3-Hydroxyphenylacetate [extracellular space] <-> 3-Hydroxyphenylacetate [periplasm]

53. 3-Hydroxyphenylacetate transport in via proton symport reversible, periplasmatic (33HPHACt2rpp)
   3-Hydroxyphenylacetate [periplasm] + H+ [periplasm] <-> 3-Hydroxyphenylacetate [cytosol] + H+ [cytosol]

54. beta-glucuronidase reaction product export 3-methoxy-acetaminophen, periplasmatic (3MEACMPtepp)
   3-methoxy-acetaminophen [cytosol] -> 3-methoxy-acetaminophen [periplasm]

55. 3-methoxy-acetaminophen diffusion extracellular to periplasm (3MEACMPtex)
   3-methoxy-acetaminophen [extracellular space] <-> 3-methoxy-acetaminophen [periplasm]

56. 3-Hydroxy Carbamazepine Glucuronide diffusion extracellular to periplasm (3OH_CBZ_GLCtex)
   3-Hydroxy Carbamazepine Glucuronide [extracellular space] <-> 3-Hydroxy Carbamazepine Glucuronide [periplasm]

57. Glucuronate transport in via proton symport 3-Hydroxy Carbamazepine Glucuronide, periplasmatic (3OH_CBZ_GLCt2pp)
   3-Hydroxy Carbamazepine Glucuronide [periplasm] + H+ [periplasm] -> 3-Hydroxy Carbamazepine Glucuronide [cytosol] + H+ [cytosol]

58. beta-glucuronidase reaction product export 3-Hydroxycarbamazepine, periplasmatic (3OH_CBZtepp)
   3-Hydroxycarbamazepine [cytosol] -> 3-Hydroxycarbamazepine [periplasm]

59. 3-Hydroxycarbamazepine diffusion extracellular to periplasm (3OH_CBZtex)
   3-Hydroxycarbamazepine [extracellular space] <-> 3-Hydroxycarbamazepine [periplasm]

60. 3-Hydroxydesloratadine Glucuronide diffusion extracellular to periplasm (3OH_DLOR_GLCtex)
   3-Hydroxydesloratadine Glucuronide [extracellular space] <-> 3-Hydroxydesloratadine Glucuronide [periplasm]

61. Glucuronate transport in via proton symport 3-Hydroxydesloratadine Glucuronide, periplasmatic (3OH_DLOR_GLCt2pp)
   3-Hydroxydesloratadine Glucuronide [periplasm] + H+ [periplasm] -> 3-Hydroxydesloratadine Glucuronide [cytosol] + H+ [cytosol]

62. beta-glucuronidase reaction product export 3-Hydroxydesloratadine, periplasmatic (3OH_DLORtepp)
   3-Hydroxydesloratadine [cytosol] -> 3-Hydroxydesloratadine [periplasm]

63. 3-Hydroxydesloratadine diffusion extracellular to periplasm (3OH_DLORtex)
   3-Hydroxydesloratadine [extracellular space] <-> 3-Hydroxydesloratadine [periplasm]

64. 3-Hydroxy N-Desethylamiodarone Glucuronide (3-Hydroxy_MDEA_Glc) (M15) diffusion extracellular to periplasm (3OH_MDEA_GLCtex)
   3-Hydroxy N-Desethylamiodarone Glucuronide (3-Hydroxy_MDEA_Glc) (M15) [extracellular space] <-> 3-Hydroxy N-Desethylamiodarone Glucuronide (3-Hydroxy_MDEA_Glc) (M15) [periplasm]

65. Glucuronate transport in via proton symport 3-Hydroxy N-Desethylamiodarone Glucuronide (3-Hydroxy_MDEA_Glc) (M15), periplasmatic (3OH_MDEA_GLCt2pp)
   3-Hydroxy N-Desethylamiodarone Glucuronide (3-Hydroxy_MDEA_Glc) (M15) [periplasm] + H+ [periplasm] -> 3-Hydroxy N-Desethylamiodarone Glucuronide (3-Hydroxy_MDEA_Glc) (M15) [cytosol] + H+ [cytosol]

66. beta-glucuronidase reaction product export 3-Hydroxy N-Desethylamiodarone (3-Hydroxy_MDEA) (M8), periplasmatic (3OH_MDEAtepp)
   3-Hydroxy N-Desethylamiodarone (3-Hydroxy_MDEA) (M8) [cytosol] -> 3-Hydroxy N-Desethylamiodarone (3-Hydroxy_MDEA) (M8) [periplasm]

67. 3-Hydroxy N-Desethylamiodarone (3-Hydroxy_MDEA) (M8) diffusion extracellular to periplasm (3OH_MDEAtex)
   3-Hydroxy N-Desethylamiodarone (3-Hydroxy_MDEA) (M8) [extracellular space] <-> 3-Hydroxy N-Desethylamiodarone (3-Hydroxy_MDEA) (M8) [periplasm]

68. 3-Hydroxymorphinan O-Glucuronide diffusion extracellular to periplasm (3OH_MXN_GLCtex)
   3-Hydroxymorphinan O-Glucuronide [extracellular space] <-> 3-Hydroxymorphinan O-Glucuronide [periplasm]

69. Glucuronate transport in via proton symport 3-Hydroxymorphinan O-Glucuronide, periplasmatic (3OH_MXN_GLCt2pp)
   3-Hydroxymorphinan O-Glucuronide [periplasm] + H+ [periplasm] -> 3-Hydroxymorphinan O-Glucuronide [cytosol] + H+ [cytosol]

70. beta-glucuronidase reaction product export 3-Hydroxymorphinan, periplasmatic (3OH_MXNtepp)
   3-Hydroxymorphinan [cytosol] -> 3-Hydroxymorphinan [periplasm]

71. 3-Hydroxymorphinan diffusion extracellular to periplasm (3OH_MXNtex)
   3-Hydroxymorphinan [extracellular space] <-> 3-Hydroxymorphinan [periplasm]

72. 4-Aminobutanoate diffusion extracellular to periplasm (4ABUTtex)
   4-Aminobutanoate [extracellular space] <-> 4-Aminobutanoate [periplasm]

73. 4-aminobutyrate reversible transport in via proton symport, irreversible, periplasmatic (ABUTt2pp)
   4-Aminobutanoate [periplasm] + H+ [periplasm] -> 4-Aminobutanoate [cytosol] + H+ [cytosol]

74. 4-aminobutyrate/glutamate antiport, periplasmatic (GLUABUTt7pp)
   4-Aminobutanoate [cytosol] + L-glutamate [periplasm] <-> 4-Aminobutanoate [periplasm] + L-glutamate [cytosol]

75. 4-Aminobenzoate diffusion extracellular to periplasm (4ABZtex)
   4-Aminobenzoate [extracellular space] <-> 4-Aminobenzoate [periplasm]

76. 4-aminobenzoic acid transport via proton symport, periplasmatic (4ABZt2pp)
   4-Aminobenzoate [periplasm] + H+ [periplasm] -> 4-Aminobenzoate [cytosol] + H+ [cytosol]

77. 4-Dehydroxytempol 1-O-Glucuronide diffusion extracellular to periplasm (4DH_TPNO_1GLCtex)
   4-Dehydroxytempol 1-O-Glucuronide [extracellular space] <-> 4-Dehydroxytempol 1-O-Glucuronide [periplasm]

78. Glucuronate transport in via proton symport 4-Dehydroxytempol 1-O-Glucuronide, periplasmatic (4DH_TPNO_1GLCt2pp)
   4-Dehydroxytempol 1-O-Glucuronide [periplasm] + H+ [periplasm] -> 4-Dehydroxytempol 1-O-Glucuronide [cytosol] + H+ [cytosol]

79. beta-glucuronidase reaction product export 4-Dehydroxytempol, periplasmatic (4DH_TPNOtepp)
   4-Dehydroxytempol [cytosol] -> 4-Dehydroxytempol [periplasm]

80. 4-Dehydroxytempol diffusion extracellular to periplasm (4DH_TPNOtex)
   4-Dehydroxytempol [extracellular space] <-> 4-Dehydroxytempol [periplasm]

81. 4-OH-midazolam-glucuronide diffusion extracellular to periplasm (4HMDGLUCtex)
   4-OH-midazolam-glucuronide [extracellular space] <-> 4-OH-midazolam-glucuronide [periplasm]

82. Glucuronate transport in via proton symport 4-OH-midazolam-glucuronide, periplasmatic (4HMDGLUCt2pp)
   4-OH-midazolam-glucuronide [periplasm] + H+ [periplasm] -> 4-OH-midazolam-glucuronide [cytosol] + H+ [cytosol]

83. (4-hydroxyphenyl)acetaldehyde diffusion extracellular to periplasm (4HOXPACDtex)
   (4-hydroxyphenyl)acetaldehyde [extracellular space] <-> (4-hydroxyphenyl)acetaldehyde [periplasm]

84. (4-hydroxyphenyl)acetaldehyde transport in via proton symport reversible, periplasmatic (4HOXPACDt2rpp)
   (4-hydroxyphenyl)acetaldehyde [periplasm] + H+ [periplasm] <-> (4-hydroxyphenyl)acetaldehyde [cytosol] + H+ [cytosol]

85. beta-glucuronidase reaction product export 4-OH-midazolam, periplasmatic (4OHMDZtepp)
   4-OH-midazolam [cytosol] -> 4-OH-midazolam [periplasm]

86. 4-OH-midazolam diffusion extracellular to periplasm (4OHMDZtex)
   4-OH-midazolam [extracellular space] <-> 4-OH-midazolam [periplasm]

87. 4-Hydroxydiclofenac Glucuronide diffusion extracellular to periplasm (4OH_DCF_GLCtex)
   4-Hydroxydiclofenac Glucuronide [extracellular space] <-> 4-Hydroxydiclofenac Glucuronide [periplasm]

88. Glucuronate transport in via proton symport 4-Hydroxydiclofenac Glucuronide, periplasmatic (4OH_DCF_GLCt2pp)
   4-Hydroxydiclofenac Glucuronide [periplasm] + H+ [periplasm] -> 4-Hydroxydiclofenac Glucuronide [cytosol] + H+ [cytosol]

89. beta-glucuronidase reaction product export 4-Hydroxydiclofenac, periplasmatic (4OH_DCFtepp)
   4-Hydroxydiclofenac [cytosol] -> 4-Hydroxydiclofenac [periplasm]

90. 4-Hydroxydiclofenac diffusion extracellular to periplasm (4OH_DCFtex)
   4-Hydroxydiclofenac [extracellular space] <-> 4-Hydroxydiclofenac [periplasm]

91. 4-Hydroxybenzyl Ketoprofen Glucuronide diffusion extracellular to periplasm (4OH_KP_GLCtex)
   4-Hydroxybenzyl Ketoprofen Glucuronide [extracellular space] <-> 4-Hydroxybenzyl Ketoprofen Glucuronide [periplasm]

92. Glucuronate transport in via proton symport 4-Hydroxybenzyl Ketoprofen Glucuronide, periplasmatic (4OH_KP_GLCt2pp)
   4-Hydroxybenzyl Ketoprofen Glucuronide [periplasm] + H+ [periplasm] -> 4-Hydroxybenzyl Ketoprofen Glucuronide [cytosol] + H+ [cytosol]

93. beta-glucuronidase reaction product export 4-Hydroxybenzyl Ketoprofen, periplasmatic (4OH_KPtepp)
   4-Hydroxybenzyl Ketoprofen [cytosol] -> 4-Hydroxybenzyl Ketoprofen [periplasm]

94. 4-Hydroxybenzyl Ketoprofen diffusion extracellular to periplasm (4OH_KPtex)
   4-Hydroxybenzyl Ketoprofen [extracellular space] <-> 4-Hydroxybenzyl Ketoprofen [periplasm]

95. 4-Hydroxy Levamisole Glucuronide diffusion extracellular to periplasm (4OH_LEVOLE_GLCtex)
   4-Hydroxy Levamisole Glucuronide [extracellular space] <-> 4-Hydroxy Levamisole Glucuronide [periplasm]

96. Glucuronate transport in via proton symport 4-Hydroxy Levamisole Glucuronide, periplasmatic (4OH_LEVOLE_GLCt2pp)
   4-Hydroxy Levamisole Glucuronide [periplasm] + H+ [periplasm] -> 4-Hydroxy Levamisole Glucuronide [cytosol] + H+ [cytosol]

97. beta-glucuronidase reaction product export 4-Hydroxy Levamisole (M1), periplasmatic (4OH_LEVOLEtepp)
   4-Hydroxy Levamisole (M1) [cytosol] -> 4-Hydroxy Levamisole (M1) [periplasm]

98. 4-Hydroxy Levamisole (M1) diffusion extracellular to periplasm (4OH_LEVOLEtex)
   4-Hydroxy Levamisole (M1) [extracellular space] <-> 4-Hydroxy Levamisole (M1) [periplasm]

99. 4-Hydroxymethamphetamine Glucuronide diffusion extracellular to periplasm (4OH_METH_GLCtex)
   4-Hydroxymethamphetamine Glucuronide [extracellular space] <-> 4-Hydroxymethamphetamine Glucuronide [periplasm]

100. Glucuronate transport in via proton symport 4-Hydroxymethamphetamine Glucuronide, periplasmatic (4OH_METH_GLCt2pp)
   4-Hydroxymethamphetamine Glucuronide [periplasm] + H+ [periplasm] -> 4-Hydroxymethamphetamine Glucuronide [cytosol] + H+ [cytosol]

101. beta-glucuronidase reaction product export 4-Hydroxymethamphetamine, periplasmatic (4OH_METHtepp)
   4-Hydroxymethamphetamine [cytosol] -> 4-Hydroxymethamphetamine [periplasm]

102. 4-Hydroxymethamphetamine diffusion extracellular to periplasm (4OH_METHtex)
   4-Hydroxymethamphetamine [extracellular space] <-> 4-Hydroxymethamphetamine [periplasm]

103. 4-Hydroxypropranolol Glucuronide diffusion extracellular to periplasm (4OH_PROPL_GLCtex)
   4-Hydroxypropranolol Glucuronide [extracellular space] <-> 4-Hydroxypropranolol Glucuronide [periplasm]

104. Glucuronate transport in via proton symport 4-Hydroxypropranolol Glucuronide, periplasmatic (4OH_PROPL_GLCt2pp)
   4-Hydroxypropranolol Glucuronide [periplasm] + H+ [periplasm] -> 4-Hydroxypropranolol Glucuronide [cytosol] + H+ [cytosol]

105. beta-glucuronidase reaction product export 4-Hydroxypropanolol, periplasmatic (4OH_PROPLtepp)
   4-Hydroxypropanolol [cytosol] -> 4-Hydroxypropanolol [periplasm]

106. 4-Hydroxypropanolol diffusion extracellular to periplasm (4OH_PROPLtex)
   4-Hydroxypropanolol [extracellular space] <-> 4-Hydroxypropanolol [periplasm]

107. 4-Hydroxy Triazolam Glucuronide diffusion extracellular to periplasm (4OH_TRZ_GLCtex)
   4-Hydroxy Triazolam Glucuronide [extracellular space] <-> 4-Hydroxy Triazolam Glucuronide [periplasm]

108. Glucuronate transport in via proton symport 4-Hydroxy Triazolam Glucuronide, periplasmatic (4OH_TRZ_GLCt2pp)
   4-Hydroxy Triazolam Glucuronide [periplasm] + H+ [periplasm] -> 4-Hydroxy Triazolam Glucuronide [cytosol] + H+ [cytosol]

109. beta-glucuronidase reaction product export 4-Hydroxytriazolam, periplasmatic (4OH_TRZtepp)
   4-Hydroxytriazolam [cytosol] -> 4-Hydroxytriazolam [periplasm]

110. 4-Hydroxytriazolam diffusion extracellular to periplasm (4OH_TRZtex)
   4-Hydroxytriazolam [extracellular space] <-> 4-Hydroxytriazolam [periplasm]

111. 4-Hydroxyvoriconazole Glucuronide diffusion extracellular to periplasm (4OH_VCZ_GLCtex)
   4-Hydroxyvoriconazole Glucuronide [extracellular space] <-> 4-Hydroxyvoriconazole Glucuronide [periplasm]

112. Glucuronate transport in via proton symport 4-Hydroxyvoriconazole Glucuronide, periplasmatic (4OH_VCZ_GLCt2pp)
   4-Hydroxyvoriconazole Glucuronide [periplasm] + H+ [periplasm] -> 4-Hydroxyvoriconazole Glucuronide [cytosol] + H+ [cytosol]

113. beta-glucuronidase reaction product export 4-Hydroxyvoriconazole, periplasmatic (4OH_VCZtepp)
   4-Hydroxyvoriconazole [cytosol] -> 4-Hydroxyvoriconazole [periplasm]

114. 4-Hydroxyvoriconazole diffusion extracellular to periplasm (4OH_VCZtex)
   4-Hydroxyvoriconazole [extracellular space] <-> 4-Hydroxyvoriconazole [periplasm]

115. 5-aminosalicylic acid (Mesalamine) diffusion extracellular to periplasm (5ASAtex)
   5-Aminosalicylic Acid (Mesalamine) [extracellular space] <-> 5-Aminosalicylic Acid (Mesalamine) [periplasm]

116. 5-aminosalicylic acid permease, periplasmatic (5ASAppp)
   5-Aminosalicylic Acid (Mesalamine) [periplasm] <-> 5-Aminosalicylic Acid (Mesalamine) [cytosol]

117. 5-Fluorouracil diffusion extracellular to periplasm (5FURAtex)
   5-Fluorouracil [extracellular space] <-> 5-Fluorouracil [periplasm]

118. 5-Fluorouracil transport via Faciliated Diffusion, periplasmatic (5FURAtpp)
   5-Fluorouracil [periplasm] <-> 5-Fluorouracil [cytosol]

119. 5-Methyltetrahydrofolate diffusion extracellular to periplasm (5MTHFtex)
   5-Methyltetrahydrofolate [extracellular space] <-> 5-Methyltetrahydrofolate [periplasm]

120. 5-hydroxy-fluvastatin-glucuronide diffusion extracellular to periplasm (5OHFVSGLUtex)
   5-hydroxy-fluvastatin-glucuronide [extracellular space] <-> 5-hydroxy-fluvastatin-glucuronide [periplasm]

121. Glucuronate transport in via proton symport 5-hydroxy-fluvastatin-glucuronide, periplasmatic (5OHFVSGLUt2pp)
   5-hydroxy-fluvastatin-glucuronide [periplasm] + H+ [periplasm] -> 5-hydroxy-fluvastatin-glucuronide [cytosol] + H+ [cytosol]

122. beta-glucuronidase reaction product export 5-hydroxy-fluvastatin, periplasmatic (5OHFVStepp)
   5-hydroxy-fluvastatin [cytosol] -> 5-hydroxy-fluvastatin [periplasm]

123. 5-hydroxy-fluvastatin diffusion extracellular to periplasm (5OHFVStex)
   5-hydroxy-fluvastatin [extracellular space] <-> 5-hydroxy-fluvastatin [periplasm]

124. 5-Hydroxy-Sulfapyridine-O-Glucuronide diffusion extracellular to periplasm (5OH_SULFP_GLCtex)
   5-Hydroxy-Sulfapyridine-O-Glucuronide [extracellular space] <-> 5-Hydroxy-Sulfapyridine-O-Glucuronide [periplasm]

125. Glucuronate transport in via proton symport 5-Hydroxy-Sulfapyridine-O-Glucuronide, periplasmatic (5OH_SULFP_GLCt2pp)
   5-Hydroxy-Sulfapyridine-O-Glucuronide [periplasm] + H+ [periplasm] -> 5-Hydroxy-Sulfapyridine-O-Glucuronide [cytosol] + H+ [cytosol]

126. beta-glucuronidase reaction product export 5-Hydroxy-Sulfapyridine, periplasmatic (5OH_SULFPtepp)
   5-Hydroxy-Sulfapyridine [cytosol] -> 5-Hydroxy-Sulfapyridine [periplasm]

127. 5-Hydroxy-Sulfapyridine diffusion extracellular to periplasm (5OH_SULFPtex)
   5-Hydroxy-Sulfapyridine [extracellular space] <-> 5-Hydroxy-Sulfapyridine [periplasm]

128. 6-beta-OH-gliclazide-glucuronide diffusion extracellular to periplasm (6BHGLZGLCtex)
   6-beta-OH-gliclazide-glucuronide [extracellular space] <-> 6-beta-OH-gliclazide-glucuronide [periplasm]

129. Glucuronate transport in via proton symport 6-beta-OH-gliclazide-glucuronide, periplasmatic (6BHGLZGLCt2pp)
   6-beta-OH-gliclazide-glucuronide [periplasm] + H+ [periplasm] -> 6-beta-OH-gliclazide-glucuronide [cytosol] + H+ [cytosol]

130. beta-glucuronidase reaction product export 6-beta-OH-gliclazide, periplasmatic (6BHGLZtepp)
   6-beta-OH-gliclazide [cytosol] -> 6-beta-OH-gliclazide [periplasm]

131. 6-beta-OH-gliclazide diffusion extracellular to periplasm (6BHGLZtex)
   6-beta-OH-gliclazide [extracellular space] <-> 6-beta-OH-gliclazide [periplasm]

132. 6-hydroxy-fluvastatin-glucuronide diffusion extracellular to periplasm (6OHFVSGLUtex)
   6-hydroxy-fluvastatin-glucuronide [extracellular space] <-> 6-hydroxy-fluvastatin-glucuronide [periplasm]

133. Glucuronate transport in via proton symport 6-hydroxy-fluvastatin-glucuronide, periplasmatic (6OHFVSGLUt2pp)
   6-hydroxy-fluvastatin-glucuronide [periplasm] + H+ [periplasm] -> 6-hydroxy-fluvastatin-glucuronide [cytosol] + H+ [cytosol]

134. beta-glucuronidase reaction product export 6-hydroxy-fluvastatin, periplasmatic (6OHFVStepp)
   6-hydroxy-fluvastatin [cytosol] -> 6-hydroxy-fluvastatin [periplasm]

135. 6-hydroxy-fluvastatin diffusion extracellular to periplasm (6OHFVStex)
   6-hydroxy-fluvastatin [extracellular space] <-> 6-hydroxy-fluvastatin [periplasm]

136. 7-Aminoclonazepam diffusion extracellular to periplasm (7A_CZPtex)
   7-Aminoclonazepam [extracellular space] <-> 7-Aminoclonazepam [periplasm]

137. 7-beta-OH-gliclazide-glucuronide diffusion extracellular to periplasm (7BHGLZGLCtex)
   7-beta-OH-gliclazide-glucuronide [extracellular space] <-> 7-beta-OH-gliclazide-glucuronide [periplasm]

138. Glucuronate transport in via proton symport (in),7-beta-OH-gliclazide-glucuronide, periplasmatic (7BHGLZGLCt2pp)
   7-beta-OH-gliclazide-glucuronide [periplasm] + H+ [periplasm] -> 7-beta-OH-gliclazide-glucuronide [cytosol] + H+ [cytosol]

139. beta-glucuronidase reaction product export,7-beta-OH-gliclazide, periplasmatic (7BHGLZtepp)
   7-beta-OH-gliclazide [cytosol] -> 7-beta-OH-gliclazide [periplasm]

140. 7-beta-OH-gliclazide diffusion extracellular to periplasm (7BHGLZtex)
   7-beta-OH-gliclazide [extracellular space] <-> 7-beta-OH-gliclazide [periplasm]

141. 7-Dehydrochenodeoxycholate diffusion extracellular to periplasm (7DHCDCHOLtex)
   7-Dehydrochenodeoxycholate [extracellular space] <-> 7-Dehydrochenodeoxycholate [periplasm]

142. 3alpha,12alpha-Dihydroxy-7-oxo-5beta-cholanate diffusion extracellular to periplasm (7OCHOLATEtex)
   3alpha,12alpha-Dihydroxy-7-oxo-5beta-cholanate [extracellular space] <-> 3alpha,12alpha-Dihydroxy-7-oxo-5beta-cholanate [periplasm]

143. Bile acid transport, 7-Dehydrocholate, periplasmatic (BIACt4pp)
   3alpha,12alpha-Dihydroxy-7-oxo-5beta-cholanate [periplasm] + H+ [periplasm] <-> 3alpha,12alpha-Dihydroxy-7-oxo-5beta-cholanate [cytosol] + H+ [cytosol]

144. 7-hydroxy-Efavirenz Glucuronide diffusion extracellular to periplasm (7OH_EFV_GLCtex)
   7-hydroxy-Efavirenz Glucuronide [extracellular space] <-> 7-hydroxy-Efavirenz Glucuronide [periplasm]

145. Glucuronate transport in via proton symport 7-hydroxy-Efavirenz Glucuronide, periplasmatic (7OH_EFV_GLCt2pp)
   7-hydroxy-Efavirenz Glucuronide [periplasm] + H+ [periplasm] -> 7-hydroxy-Efavirenz Glucuronide [cytosol] + H+ [cytosol]

146. beta-glucuronidase reaction product export 7-hydroxy-Efavirenz, periplasmatic (7OH_EFVtepp)
   7-hydroxy-Efavirenz [cytosol] -> 7-hydroxy-Efavirenz [periplasm]

147. 7-hydroxy-Efavirenz diffusion extracellular to periplasm (7OH_EFVtex)
   7-hydroxy-Efavirenz [extracellular space] <-> 7-hydroxy-Efavirenz [periplasm]

148. 8,14-Dihydroxyefavirenz Glucuronide diffusion extracellular to periplasm (814DIOH_EFV_GLCtex)
   8,14-Dihydroxyefavirenz Glucuronide [extracellular space] <-> 8,14-Dihydroxyefavirenz Glucuronide [periplasm]

149. Glucuronate transport in via proton symport 8 14-Dihydroxyefavirenz Glucuronide, periplasmatic (814DIOH_EFV_GLCt2pp)
   8,14-Dihydroxyefavirenz Glucuronide [periplasm] + H+ [periplasm] -> 8,14-Dihydroxyefavirenz Glucuronide [cytosol] + H+ [cytosol]

150. beta-glucuronidase reaction product export 8 14-Dihydroxyefavirenz, periplasmatic (814DIOH_EFVtepp)
   8,14-Dihydroxyefavirenz [cytosol] -> 8,14-Dihydroxyefavirenz [periplasm]

151. 8,14-Dihydroxyefavirenz diffusion extracellular to periplasm (814DIOH_EFVtex)
   8,14-Dihydroxyefavirenz [extracellular space] <-> 8,14-Dihydroxyefavirenz [periplasm]

152. 8-hydroxy-Efavirenz Glucuronide diffusion extracellular to periplasm (8OH_EFV_GLCtex)
   8-hydroxy-Efavirenz Glucuronide [extracellular space] <-> 8-hydroxy-Efavirenz Glucuronide [periplasm]

153. Glucuronate transport in via proton symport 8-hydroxy-Efavirenz Glucuronide, periplasmatic (8OH_EFV_GLCt2pp)
   8-hydroxy-Efavirenz Glucuronide [periplasm] + H+ [periplasm] -> 8-hydroxy-Efavirenz Glucuronide [cytosol] + H+ [cytosol]

154. beta-glucuronidase reaction product export 8-hydroxy-Efavirenz, periplasmatic (8OH_EFVtepp)
   8-hydroxy-Efavirenz [cytosol] -> 8-hydroxy-Efavirenz [periplasm]

155. 8-hydroxy-Efavirenz diffusion extracellular to periplasm (8OH_EFVtex)
   8-hydroxy-Efavirenz [extracellular space] <-> 8-hydroxy-Efavirenz [periplasm]

156. N-Acetyl-5-Aminosalicylic Acid permease, periplasmatic (AC5ASAppp)
   N-Acetyl-5-Aminosalicylic Acid [cytosol] <-> N-Acetyl-5-Aminosalicylic Acid [periplasm]

157. N-Acetyl-5-Aminosalicylic Acid diffusion extracellular to periplasm (AC5ASAtex)
   N-Acetyl-5-Aminosalicylic Acid [extracellular space] <-> N-Acetyl-5-Aminosalicylic Acid [periplasm]

158. acetaldehyde diffusion extracellular to periplasm (ACALDtex)
   Acetaldehyde [extracellular space] <-> Acetaldehyde [periplasm]

159. Acetaldehyde Reversible Transport, periplasmatic (ACALDtpp)
   Acetaldehyde [periplasm] <-> Acetaldehyde [cytosol]

160. N-acetyl-D-glucosamine diffusion extracellular to periplasm (ACGAMtex)
   N-acetyl-D-glucosamine [extracellular space] <-> N-acetyl-D-glucosamine [periplasm]

161. N-Acetyl-D-glucosamine transport via PEP:Pyr PTS, periplasmatic (ACGAptspp)
   N-acetyl-D-glucosamine [periplasm] + Phosphoenolpyruvate [cytosol] -> N-acetyl-D-glucosamine 6-phosphate(2-) [cytosol] + Pyruvate [cytosol]

162. N-Acetylisoniazid permease, periplasmatic (ACISNZDppp)
   N-Acetylisoniazid [cytosol] <-> N-Acetylisoniazid [periplasm]

163. N-Acetylisoniazid diffusion extracellular to periplasm (ACISNZDtex)
   N-Acetylisoniazid [extracellular space] <-> N-Acetylisoniazid [periplasm]

164. Acetaminophen glucuronide diffusion extracellular to periplasm (ACMPGLUtex)
   Acetaminophen glucuronide [extracellular space] <-> Acetaminophen glucuronide [periplasm]

165. Glucuronate transport in via proton symport Acetaminophen glucuronide, periplasmatic (ACMPGLUt2pp)
   Acetaminophen glucuronide [periplasm] + H+ [periplasm] -> Acetaminophen glucuronide [cytosol] + H+ [cytosol]

166. Acetaminophen Glucuronide diffusion extracellular to periplasm (ACMP_GLCtex)
   Acetaminophen Glucuronide [extracellular space] <-> Acetaminophen Glucuronide [periplasm]

167. Glucuronate transport in via proton symport Acetaminophen Glucuronide, periplasmatic (ACMP_GLCt2pp)
   Acetaminophen Glucuronide [periplasm] + H+ [periplasm] -> Acetaminophen Glucuronide [cytosol] + H+ [cytosol]

168. beta-glucuronidase reaction product export Acetaminophen, periplasmatic (ACMPtepp)
   acetaminophen/ paracetamol [cytosol] -> acetaminophen/ paracetamol [periplasm]

169. acetaminophen/ paracetamol diffusion extracellular to periplasm (ACMPtex)
   acetaminophen/ paracetamol [extracellular space] <-> acetaminophen/ paracetamol [periplasm]

170. Acetyl 4-Aminobenzoylglycine Glucuronide diffusion extracellular to periplasm (AC_AMN_B_GLY_GLCtex)
   Acetyl 4-Aminobenzoylglycine Glucuronide [extracellular space] <-> Acetyl 4-Aminobenzoylglycine Glucuronide [periplasm]

171. Glucuronate transport in via proton symport Acetyl 4-Aminobenzoylglycine Glucuronide, periplasmatic (AC_AMN_B_GLY_GLCt2pp)
   Acetyl 4-Aminobenzoylglycine Glucuronide [periplasm] + H+ [periplasm] -> Acetyl 4-Aminobenzoylglycine Glucuronide [cytosol] + H+ [cytosol]

172. beta-glucuronidase reaction product export Acetyl 4-Aminobenzoylglycine, periplasmatic (AC_AMN_B_GLYtepp)
   Acetyl 4-Aminobenzoylglycine [cytosol] -> Acetyl 4-Aminobenzoylglycine [periplasm]

173. Acetyl 4-Aminobenzoylglycine diffusion extracellular to periplasm (AC_AMN_B_GLYtex)
   Acetyl 4-Aminobenzoylglycine [extracellular space] <-> Acetyl 4-Aminobenzoylglycine [periplasm]

174. acetate diffusion extracellular to periplasm (ACtex)
   Acetate [extracellular space] <-> Acetate [periplasm]

175. acetate transporter, periplasmatic (ACtrpp)
   Acetate [periplasm] <-> Acetate [cytosol]

176. Adenosine diffusion extracellular to periplasm (ADNtex)
   Adenosine [extracellular space] <-> Adenosine [periplasm]

177. Adenosine Transport Cnt3, periplasmatic (ADNCNT3tcpp)
   Adenosine [periplasm] + H+ [periplasm] <-> Adenosine [cytosol] + H+ [cytosol]